# Arginine biosynthesis - Candidatus Karelsulcia muelleri ML
KEGG pathway smum00220
Organism: Candidatus Karelsulcia muelleri ML (Prokaryotes > Bacteria > Bacteroidota > Karelsulcia)
Projected from a reference pathway through KEGG orthologs, so not all of it need apply to this organism.
Class: Metabolism > Amino acid metabolism

Arginine biosynthesis, glutamate => acetylcitrulline => arginine (module M00845, partly present):
(1) L-Glutamate => N-Acetyl-L-glutamate. Reaction R00259. No gene is listed for this step.
(2) N-Acetyl-L-glutamate => N-Acetyl-L-glutamate 5-phosphate. ATP + N-Acetyl-L-glutamate <=> ADP + N-Acetyl-L-glutamate 5-phosphate (R02649, EC 2.7.2.8). Catalysed by acetylglutamate kinase: argB (SMML_v1c00740).
(3) N-Acetyl-L-glutamate 5-phosphate => N-Acetyl-L-glutamate 5-semialdehyde. N-Acetyl-L-glutamate 5-semialdehyde + Orthophosphate + NADP+ <=> N-Acetyl-L-glutamate 5-phosphate + NADPH + H+ (R03443, EC 1.2.1.38). Catalysed by N-acetyl-gamma-glutamyl-phosphate reductase: argC (SMML_v1c00690).
(4) N-Acetyl-L-glutamate 5-semialdehyde => N-Acetylornithine. N-Acetylornithine + 2-Oxoglutarate <=> N-Acetyl-L-glutamate 5-semialdehyde + L-Glutamate (R02283, EC 2.6.1.11). Catalysed by acetylornithine/N-succinyldiaminopimelate aminotransferase: argD (SMML_v1c00700).
(5) N-Acetylornithine + Carbamoyl phosphate => N-Acetyl-L-citrulline. Reaction R07245. No gene is listed for this step.
(6) N-Acetyl-L-citrulline => L-Citrulline. N-Acetyl-L-citrulline + H2O <=> Acetate + L-Citrulline (R09107, EC 3.5.1.16). Catalysed by acetylornithine deacetylase: argE (SMML_v1c00750).
(7) L-Citrulline + L-Aspartate => N-(L-Arginino)succinate. ATP + L-Citrulline + L-Aspartate <=> AMP + Diphosphate + N-(L-Arginino)succinate (R01954, EC 6.3.4.5). Catalysed by argininosuccinate synthase: argG (SMML_v1c00680).
(8) N-(L-Arginino)succinate => L-Arginine + Fumarate. N-(L-Arginino)succinate <=> Fumarate + L-Arginine (R01086, EC 4.3.2.1). Catalysed by argininosuccinate lyase: argH (SMML_v1c01790).

Further reactions:
- L-Glutamine => Carbamoyl phosphate. 2 ATP + L-Glutamine + HCO3- + H2O <=> 2 ADP + Orthophosphate + L-Glutamate + Carbamoyl phosphate (R00575, EC 6.3.5.5). Catalysed by carbamoyl-phosphate synthase large subunit: carB (SMML_v1c00720); carbamoyl-phosphate synthase small subunit: carA (SMML_v1c00710).
- N-Acetylornithine => L-Ornithine. N-Acetylornithine + H2O <=> Acetate + L-Ornithine (R00669, EC 3.5.1.16). Catalysed by acetylornithine deacetylase: argE.
- L-Glutamine => Ammonia. L-Glutamine + H2O <=> L-Glutamate + Ammonia (R00256, EC 6.3.5.5). Catalysed by carbamoyl-phosphate synthase large subunit: carB; carbamoyl-phosphate synthase small subunit: carA.
- 2-Oxoglutarate => L-Glutamate. L-Aspartate + 2-Oxoglutarate <=> Oxaloacetate + L-Glutamate (R00355, EC 2.6.1.1). Catalysed by aspartate aminotransferase: aspC (SMML_v1c01390).

Compounds on the reference map, across all species:
CO2; Ammonia; L-Glutamate; 2-Oxoglutarate; L-Aspartate; L-Arginine; L-Glutamine; L-Ornithine; Urea; Fumarate; Carbamoyl phosphate; HCO3-; L-Citrulline; N-Acetylornithine; N-Acetyl-L-glutamate; Urea-1-carboxylate; N-Acetyl-L-glutamate 5-semialdehyde; N-(L-Arginino)succinate; N-Acetyl-L-glutamate 5-phosphate; N-Acetyl-L-citrulline; LysW-L-glutamate; LysW-L-glutamyl 5-phosphate; LysW-L-glutamate 5-semialdehyde; LysW-L-ornithine

Related pathways:
- Citrate cycle (TCA cycle); Alanine, aspartate and glutamate metabolism; D-Amino acid metabolism
